Alanine, aspartate and glutamate metabolism in Candidatus Kinetoplastibacterium crithidii TCC036E
Subsystem of Path2Models BMID000000142795, a genome-scale metabolic model of Candidatus Kinetoplastibacterium crithidii TCC036E. It holds 6 reactions and 7 genes.
The model assigns no subsystems; reactions are grouped by the KEGG pathway of their KEGG reaction, so a group may be only a fragment of its pathway. Arrows are two-way because the pipeline did not curate directions.

1. 5-phosphoribosylamine:diphosphate phospho-alpha-D-ribosyltransferase (glutamate-amidating), EC 2.4.2.14
   H2O + L-glutamine zwitterion + 5-phosphoribosyl diphosphate ⇌ diphosphate(3-) + 5-phosphonato-D-ribosylaminium(1-) + L-glutamate  (intracellular)
   Genes: CDEE_0573

2. hydrogen-carbonate:L-glutamine amido-ligase (ADP-forming, carbamate-phosphorylating), EC 6.3.5.5
   H2O + 2 ATP + L-glutamine zwitterion + bicarbonate ⇌ 2 H(+) + carbamoyl phosphate(2-) + 2 ADP + L-glutamate + phosphate  (intracellular)
   Genes: CDEE_0369 or CDEE_0370

3. carbamoyl-phosphate:L-aspartate carbamoyltransferase, EC 2.1.3.2
   H(+) + N-carbamoyl-L-aspartate(2-) + phosphate ⇌ carbamoyl phosphate(2-) + L-aspartate(1-)  (intracellular)
   Genes: CDEE_0445

4. IMP:L-aspartate ligase (GDP-forming), EC 6.3.4.4
   H(+) + IMP(2-) + L-aspartate(1-) + GTP ⇌ 2 H(+) + GDP(2-) + N(6)-(1,2-dicarboxylatoethyl)-AMP(4-) + phosphate  (intracellular)
   Genes: CDEE_0658

5. N6-(1,2-dicarboxyethyl)AMP AMP-lyase (fumarate-forming), EC 4.3.2.2
   AMP + fumarate(2-) ⇌ N(6)-(1,2-dicarboxylatoethyl)-AMP(4-)  (intracellular)
   Genes: CDEE_0628

6. L-glutamine:D-fructose-6-phosphate isomerase (deaminating), EC 2.6.1.16
   L-glutamine zwitterion + beta-D-fructofuranose 6-phosphate(2-) ⇌ 2-ammonio-2-deoxy-D-glucopyranose 6-phosphate(1-) + L-glutamate  (intracellular)
   Genes: CDEE_0254